Exchange and demand reactions in an organism or community that the file does not name
Subsystem of SRR9219824.asm1 (Gibbons-Lab/2021_microbiome_course_data), a genome-scale metabolic model of an organism or community that the file does not name. It holds 248 reactions.

Boundary reactions, cytosol, leaves the system: 2-Octaprenyl-6-hydroxyphenol; P-Cresol; Lipoate (protein bound).

Boundary reactions, extracellular space, both ways: (R)-Propane-1,2-diol; (S)-Propane-1,2-diol; 1,4-alpha-D-glucan; 2,5-diketo-D-gluconate; 2-Dehydro-3-deoxy-D-gluconate; N 2 methyl 3 5 dinitrophenyl 4 methyl 3 5 dinitroaniline; 2 methylpropanoic acid; 2-Phosphoglycolate; 3,4-Dihydroxybenzoate; N N bis 3 5 dinitrotolyl amine; 3 AMP; 3 CMP; Guanosine 3 phosphate; 3 methylbutanoic acid; 3-Oxoadipate; 3 UMP; 4-Aminobutanoate; 4-Amino-5-hydroxymethyl-2-methylpyrimidine; 4-Hydroxy-benzyl alcohol; 4-Hydroxybenzoate; Trans 4 Hydroxy L proline; 4 Oxopentanoate; 5-Dehydro-D-gluconate; 5'-deoxyribose; L-alanine-L-glutamate; Alpha L Arabinan; L-Cysteate; 3 Hydroxy 4Z decenic acid; 3 hydroxydecanoic acid; 3 hydroxyhexanoic acid; 3 Hydroxytetradecanoic acid; D-Arabitol; L Arabinitol; Acetoacetate; Acetaldehyde; N-Acetyl-D-glucosamine; N-Acetyl-D-mannosamine; N-Acetylneuraminate; R Acetoin; Acetamide; Adenine; Adenosine; 2-Oxoglutarate; Beta-Alanine; Ala L asp L; Ala L glu L; D-Alanine; L-Alanine; D-Alanyl-D-alanine; N-Acetyl-D-glucosamine(anhydrous)N-Acetylmuramic acid; L-Arabinose; Alpha-L-Arabinan (3 subunits); Arbutin; L-Arginine; L-Ascorbate; L-Asparagine; L-Aspartate; Biotin; Benzoate; Benzyl alcohol; Calcium; Cellobiose; Cys Gly; Choline; N,N'-diacetylchitobiose; Citrate; Chloride; CO2; Carbon monoxide; Coenzyme A; Co2+; Creatine cytosol; L-Carnitine; Creatinine; Copper; L-Cysteine; Decanoate (n-C10:0); Dextrin; 4,5-dihydroxy-2,3-pentanedione; Deoxyribose; 1-deoxy-D-xylulose; Enterochelin; Ethanolamine; Fe2+; Iron (Fe3+); Fe(III)dicitrate; Ferrypyoverdine P putida KT2440 specific; Fe-enterobactin; Folate; D-Fructose; L-fuculose; D-Glucose 1-phosphate; Sn-Glycero-3-phosphocholine; Sn-Glycero-3-phosphoethanolamine; Glycerophosphoglycerol; Sn-Glycero-3-phospho-1-inositol; Glycerophosphoserine; Beta D-Galactose; D-Galactose; Galactitol; D-Glucosamine; Glycolaldehyde; D-Glucose; Alpha D-glucose; D Gluconate; D-Gluconate; D-Glucarate; L-Glutamine; L-Glutamate; Beta-1,3/1,4-glucan (Barley, n=4, Glc beta1->3,4 Glc); Beta-1,3/1,4-glucan (Barley, n=6, Glc beta1->3,4 Glc); Glutarate; Gly asn L; Gly asp L; Glycine; Gly glu L; Gly pro L C7H12N2O3; D-Glyceraldehyde; Glycine betaine; Glycerol 2-phosphate; Glycerol 3-phosphate; Glycerol; Glycolate; Reduced glutathione; Guanine; H2O; Hydrogen sulfide; H+; Bicarbonate; L-Histidine; Hydroquinone; Hexanoate (n-C6:0); Hypoxanthine; Isobutanol; L-Idonate; L-Isoleucine; Myo-Inositol; Iron bound extracellular staphyloferrin A; Iron bound extracellular staphyloferrin B; Potassium; Lactose; L-Leucine; Lipoate; Laminaribiose; L-Lysine; D-Malate; Maltose; Maltoheptaose; Maltohexaose; Maltotriose.

Boundary reactions, extracellular space, both ways: Maltotetraose; D-Mannose; Mannobiose (beta-1,4); Mannotriose (beta-1,4); Melibiose; Methanol; Met L ala L C8H16N2O3S; D-Methionine; L-Methionine; L methionine R oxide; L Methionine S oxide; L-methionine-R-sulfoxide; L-Methionine Sulfoxide; Magnesium; S-Methyl-L-methionine; Manganese; D-Mannitol 1-phosphate; D-Mannitol; Molybdate; Methanesulfonate; Nicotinate; Nicotinamide; Ammonium; NMN; Nitrite; Nitrate; O2; Octadecenoate (n-C18:1); Octanoate (n-C8:0); Ornithine; Phenylacetaldehyde; Phenylethyl alcohol; Phenethylamine; L-Phenylalanine; Protoheme; Phosphate; (R)-Pantothenate; Propionate (n-C3:0); Propanoyl phosphate; Diphosphate; L-Proline; Proline-histidine-glutamine tripeptide; O-Phospho-L-serine; Putrescine; Pyoverdine P putida specific; Pyruvate; Alpha-D-Ribose 5-phosphate; Raffinose; Ribitol; D-Ribose; Riboflavin C17H20N4O6; L-Rhamnose; Sulfur; Salmochelin-S4; Salmochelin-S4-Fe-III; D-Sorbitol; Selenate; D-Serine; L-Serine; Serine-glutamine-glycine tripeptide; Shikimate; Selenite; Sulfate; Spermidine; Starch; Staphyloferrin A; Staphyloferrin B; Succinate; Sucrose; L-tartrate; Taurine; Thiamin; L-Threonine; L-Threonine O-3-phosphate; Thymine; 2 4 6 Trinitrotoluene; Trehalose; L-Tryptophan; Thiosulfate; Trithionate; L-Tyrosine; Undecaprenyl diphosphate; Undecaprenyl phosphate; UMP; Uracil; Urate; Urea; Uridine; L-Valine; Xanthine; Xylotriose; D-Xylose; Xylan (4 backbone units, 1 glcur side chain); Xylobiose; Zinc.